P1_F2 (Mvgnu/glyclact), a genome-scale metabolic model of an organism or community that the file does not name: subsystems with one or two reactions
The model file names no subsystems; reactions are grouped by the subsystem or pathway that their identifiers have in BiGG, VMH, KEGG or MetaCyc, so a group may be only a fragment of its pathway.

Glycolysis
1. Dehydrogluconokinase (2DHGLCK), EC 2.7.1.13
   2-Dehydro-D-gluconate + ATP + 2 H+ → 6-Phospho-2-dehydro-D-gluconate + ADP  (cytosol)
   Genes: HKFHAEKI_02726
2. Phosphogluconate 2 dehydrogenase (PGLCNDH), EC 1.1.1.43
   6-Phospho-2-dehydro-D-gluconate + NADPH ⇌ 6-Phospho-D-gluconate + 2 H+ + NADP+  (cytosol)

Benzoate degradation
1. 3-oxoadipyl-CoA thiolase (3OXCOAT), EC 2.3.1.16, 2.3.1.174
   CoA + 3-Oxoadipyl-CoA → Acetyl-CoA + Succinyl-CoA  (cytosol)
   Genes: HKFHAEKI_01834 or HKFHAEKI_02214 or HKFHAEKI_04545
2. 4 carboxymuconolactone decarboxylase (CMLDC), EC 4.1.1.44
   4-Carboxymuconolactone + H+ → 5-Oxo-4,5-dihydrofuran-2-acetate + CO2  (cytosol)
   Genes: HKFHAEKI_03425 or HKFHAEKI_03430

Urea cycle and metabolism of amino groups
1. 4-Aminobutyraldehyde:NAD+ oxidoreductase (4ABUTD), EC 1.2.1.3
   4-Aminobutanal + H2O + NADP+ ⇌ 4-Aminobutanoate + 2 H+ + NADPH  (cytosol)
   Genes: HKFHAEKI_01625 or HKFHAEKI_01900

PHB byosynthesis
1. Acetoacetyl CoA reductase (AACOAR_syn), EC 1.1.1.36
   Acetoacetyl-CoA + H+ + NADPH ⇌ (R)-3-Hydroxybutyryl-CoA + NADP+  (cytosol)

Secondary transporters
1. ABG4t2
   4-aminobenzoate-glutamate [extracellular space] + H+ [extracellular space] → 4-aminobenzoate-glutamate [cytosol] + H+ [cytosol]
   Genes: HKFHAEKI_01689
2. D sorbitol transport in via proton symport (SBTt2)
   H+ [extracellular space] + D-Sorbitol [extracellular space] → H+ [cytosol] + D-Sorbitol [cytosol]
   Genes: HKFHAEKI_01428

Energy Production and Conversion
1. Acetolactate synthase (ACLS_a), EC 2.2.1.6
   H+ + Pyruvate + Thiamine diphosphate → CO2 + Hydroxy ethyl Thiamin diphosphate  (cytosol)
2. Glyceraldehyde-3-phosphate dehydrogenase (GAPD_1)
   Glyceraldehyde 3-phosphate + NAD+ + Phosphate → 3-Phospho-D-glyceroyl phosphate + NADH + H+  (cytosol)
   Genes: HKFHAEKI_04500

Glycolysis/Gluconeogensis/Butanoate metabolism
1. Acetolactate synthase (step 1) (ACLSa)
   H+ + Pyruvate + Thiamine diphosphate → 2-(alpha-Hydroxyethyl)thiamine diphosphate + CO2  (cytosol)

Lipids
1. Acyl-CoA dehydrogenase (hexadecanoyl-CoA) (ACOAD7)
   NAD+ + Palmitoyl-CoA (n-C16:0CoA) ⇌ H+ + Trans-Hexadec-2-enoyl-CoA + NADH  (cytosol)
   Genes: HKFHAEKI_02433
2. B-ketoacyl synthetase (n-C14:0) (KAS2), EC 2.3.1.41
   Acetyl-CoA + 17 H+ + 6 Malonyl CoA + 12 NADPH → 6 CO2 + 7 CoA + 5 H2O + 12 NADP+ + Tetradecanoate (n-C14:0)  (cytosol)
   Genes: HKFHAEKI_00177 and HKFHAEKI_03222

Riboflavin metabolism
1. Acid phosphatase (FMN) (ACP1_FMN), EC 3.1.3.102, 3.1.3.2
   FMN C17H19N4O9P + H2O → Phosphate + Riboflavin C17H20N4O6  (cytosol)
   Genes: HKFHAEKI_00200 or HKFHAEKI_00245 or HKFHAEKI_01202 or HKFHAEKI_02561 or HKFHAEKI_04609

Selenoamino acid metabolism
1. Selenate adenylyltransferase (SELADT), EC 2.7.7.4
   ATP + H+ + Selenate → Adenylylselenate + Diphosphate  (cytosol)
2. Adenylyl-selenate kinase (ADSELK), EC 2.7.1.25
   Adenylylselenate + ATP → 3'-Phosphoadenylylselenate + ADP + H+  (cytosol)

aminophosphonate metabolism
1. 2 aminoethylphosphonate pyruvate transaminase (AEPPYRTA), EC 2.6.1.37
   2-Aminoethylphosphonate + Pyruvate → Phosphonoacetaldehyde + L-Alanine + H+  (cytosol)

Coenzymes and prosthetic groups
1. 4 amino 5 hydroxymethyl 2 methylpyrimidine synthetase (AHMMPS_1)
   5-amino-1-(5-phospho-D-ribosyl)imidazole + H2O → 4-Amino-5-hydroxymethyl-2-methylpyrimidine + Glycolaldehyde + 0.5 O2 + Phosphate  (cytosol)
   Genes: HKFHAEKI_00117 or HKFHAEKI_00479

IMP Biosynthesis
1. Phosphoribosylaminoimidazole carboxylase (AIRCr), EC 4.1.1.21
   5-amino-1-(5-phospho-D-ribosyl)imidazole + CO2 ⇌ 5-amino-1-(5-phospho-D-ribosyl)imidazole-4-carboxylate + H+  (cytosol)
   Genes: HKFHAEKI_00206

Arabinogalactan biosynthesis
1. ALDR
   D Arabinose + H+ + NADPH → Arabl D c + NADP+  (cytosol)
2. AL4D
   Arabl D c + NAD+ → H+ + NADH + D-Xylulose  (cytosol)
   Genes: HKFHAEKI_03567

Methionine Salvage
1. Enolase-phosphatase E1 (ENOPH), EC 3.1.3.77
   2,3-diketo-5-methylthio-1-phosphopentane + H2O → 1,2-Dihydroxy-5-(methylthio)pent-1-en-3-one + Phosphate  (cytosol)
   Genes: HKFHAEKI_03655
2. 1;2-dihydroxy-3-keto-5-methylthiopentene dioxygenase (ARD), EC 1.13.11.54
   1,2-Dihydroxy-5-(methylthio)pent-1-en-3-one + O2 → 2-keto-4-methylthiobutyrate + Formate + 2 H+  (cytosol)

Nicotinate and nicotinamide metabolism
1. L-aspartate oxidase (ASPO2), EC 1.4.1.21
   L-Aspartate + NAD+ → 2 H+ + Iminoaspartate + NADH  (cytosol)
   Genes: HKFHAEKI_01901
2. L-aspartate oxidase (ASPO2y), EC 1.4.1.21
   L-Aspartate + NADP+ → 2 H+ + Iminoaspartate + NADPH  (cytosol)
   Genes: HKFHAEKI_01901

Pyrimidine metabolism
1. Dihydropyrimidinase (DHPD), EC 3.5.2.2
   5,6-dihydrouracil + H2O → N-Carbamoyl-beta-alanine + H+  (cytosol)
2. Beta-ureidopropionase (BUPN), EC 3.5.1.6
   N-Carbamoyl-beta-alanine + H2O + 2 H+ → Beta-Alanine + CO2 + Ammonium  (cytosol)
   Genes: HKFHAEKI_03675

ROS Detoxification
1. Catalase (CAT), EC 1.11.1.21, 1.11.1.6
   2 Hydrogen peroxide → 2 H2O + O2  (cytosol)
   Genes: HKFHAEKI_02185 or HKFHAEKI_03145 or HKFHAEKI_04374
2. Superoxide dismutase (SPODM), EC 1.15.1.1
   2 H+ + 2 Superoxide anion → Hydrogen peroxide + O2  (cytosol)
   Genes: HKFHAEKI_02288 or HKFHAEKI_04341

Cell Envelope Biosynthesis, Cellulose Metabolism
1. Cellulose synthase  UDP forming (CELLS)
   H2O [cytosol] + 4 UDPglucose [cytosol] → Cellulose (n=4 repeating units) [periplasm] + 4 H+ [cytosol] + 4 UDP [cytosol]
   Genes: HKFHAEKI_03176 and HKFHAEKI_03177 and HKFHAEKI_03179
2. Endo 1 4 D glucanase cellolose (CELASEpp)
   Cellulose (n=4 repeating units) + H2O → 2 Cellobiose  (periplasm)
   Genes: HKFHAEKI_03178

Cellulose Metabolism
1. Cellobiose phosphorylase (CEPA), EC 2.4.1.20
   Cellobiose + Phosphate ⇌ D-Glucose 1-phosphate + D-Glucose  (cytosol)
   Genes: HKFHAEKI_03529

Nucleotides
1. Adenylate kinase (CPK1)
   CMP + CTP ⇌ 2 CDP  (cytosol)
2. Nucleoside-diphosphate kinase (ATP dIDP) (NDPK10), EC 2.7.4.6
   ATP + DIDP; 2'-deoxyinosine-5'-diphosphate(3-) ⇌ ADP + DITP(4-)  (cytosol)

Sulfite metabolism
1. Cyanide sulfurtransferase (CYANST), EC 2.8.1.1
   Hydrogen cyanide + Thiosulfate → H+ + Sulfite + Thiocyanate  (cytosol)
   Genes: HKFHAEKI_02784 or HKFHAEKI_03287 or HKFHAEKI_03810 or HKFHAEKI_04461

Membrane bioenergetics
1. Menaquinol oxidase  71 protons (CYTB_B2)
   2 H+ [cytosol] + Menaquinol 7 [cytosol] + 0.5 O2 [cytosol] → H2O [cytosol] + 2 H+ [extracellular space] + Menaquinone 7 [cytosol]
   Genes: HKFHAEKI_04437
2. FMN reductase  NADPH dependent (FMNRy)
   FMN C17H19N4O9P + H+ + NADPH → Flavin mononucleotide reduced C17H21N4O9P + NADP+  (cytosol)
   Genes: HKFHAEKI_01191

Alternate Carbon and Nitrogen source, Ectoine Metabolism
1. DABA aminotransferase (DABAAT2)
   L-2,4-Diaminobutanoate + 2-Oxoglutarate + H+ ⇌ L-Aspartate 4-semialdehyde + L-Glutamate  (cytosol)

Folate biosynthesis
1. DACL
   4-aminobenzoate-glutamate + H2O + H+ ⇌ 4-Aminobenzoate + D-Glutamate  (cytosol)

One carbon pool by folate
1. Dihydrofolate reductase (NAD+) (DHFR2i), EC 1.5.1.3
   7,8-Dihydrofolate + H+ + NADH → NAD+ + 5,6,7,8-Tetrahydrofolate  (cytosol)

Phenylacetyl-CoA pathway
1. 1,2-Dihydroxy-1,2-dihydrophenylacetyl-CoA Hydratase/Isomerase/Ketothiolase complex (DHPACCOAHIT)
   1,2-Dihydroxy-1,2-dihydrophenylacetyl-CoA + CoA + 2 H2O → (3S)-3-Hydroxyadipyl-CoA + Acetyl-CoA + Hydrogen + H+  (cytosol)
   Genes: HKFHAEKI_04545 and HKFHAEKI_04548 and HKFHAEKI_04555
2. 3-hydroxyadipyl-CoA dehydrogenase (HADPCOADH)
   (3S)-3-Hydroxyadipyl-CoA → Hydrogen + 3-Oxoadipyl-CoA  (cytosol)
   Genes: HKFHAEKI_04549

Inositol Metabolism
1. D-2,3-Diketo 4-deoxy-epi-inositol dehydratase (DKDID), EC 3.7.1
   D-2,3-Diketo 4-deoxy-epi-inositol + H2O → 2-Deoxy-5-keto-D-gluconic acid + H+  (cytosol)
   Genes: HKFHAEKI_03834 and HKFHAEKI_03842
2. Methylmalonate-semialdehyde dehydrogenase (malonic semialdehyde) (MMSAD3), EC 1.2.1.18, 1.2.1.27
   CoA + Malonate semialdehyde + NAD+ → Acetyl-CoA + CO2 + NADH  (cytosol)
   Genes: HKFHAEKI_03833

Alternate Carbon and Nitrogen source, D Amino acids Metabolism
1. Methionine racemase (DLMETR)
   L-Methionine ⇌ D-Methionine  (cytosol)

Methane metabolism
1. Formate dehydrogenase (FDH), EC 1.2.1.2
   Formate + NAD+ → CO2 + NADH  (cytosol)
   Genes: HKFHAEKI_00697 or HKFHAEKI_02243 or HKFHAEKI_04320 or HKFHAEKI_04326

Phosphate and sulfur
1. FMN dependent monooxygenase  taurine (FDMO4_1)
   Flavin mononucleotide reduced C17H21N4O9P + O2 + Taurine → Aminoacetaldehyde C2H5NO + FMN C17H19N4O9P + H2O + H+ + Sulfite  (cytosol)

Alternate Carbon, Ascorbate and Aldarate Metabolism
1. Galacturonate dehydrogenase (GALURDH)
   D-Galacturonate + H2O + NAD+ ⇌ D-Galactarate + 2 H+ + NADH  (cytosol)

Vitamin B12 and protoheme metabolism
1. GDOCBIK
   Adenosyl cobinamide + GTP ⇌ Adenosyl cobinamide phosphate + GDP + H+  (cytosol)

Putative Transporters
1. D-glucarate transport via proton symport, reversible (GLCRt2r)
   D-Glucarate [extracellular space] + H+ [extracellular space] → D-Glucarate [cytosol] + H+ [cytosol]
   Genes: HKFHAEKI_04450

Glutathione metabolism
1. Glutathione peridoxase (GTHPi), EC 1.11.1.9
   2 Reduced glutathione + Hydrogen peroxide → Oxidized glutathione + 2 H2O  (cytosol)
   Genes: HKFHAEKI_02207 or HKFHAEKI_04716
2. Glutathione hydralase (periplasmic) (GTHRDH_syn), EC 3.4.19.13
   Reduced glutathione + H2O → Cys Gly + L-Glutamate  (cytosol)
   Genes: HKFHAEKI_01014

Nitrite metabolism
1. Hydroxylamine reductase (HAMR), EC 1.7.1.10, 1.7.99.1
   2 H+ + Hydroxylamine + NADH ⇌ H2O + NAD+ + Ammonium  (cytosol)
   Genes: HKFHAEKI_01148

Tyrosine metabolism
1. 2-hydroxyhepta-2,4-diene-1,7-dioate isomerase (HHDDI)
   2-Hydroxyhepta-2-4-dienedioate ⇌ 2-Oxohept-3-ene-1,7-dioate  (cytosol)
   Genes: HKFHAEKI_01598 or HKFHAEKI_01944
2. 2-oxo-hept-3-ene-1,7-dioate hydratase (OHEDH), EC 4.2.1.-
   2-Oxohept-3-ene-1,7-dioate + H2O → 2,4-Dihydroxyhept-2-enedioate  (cytosol)
   Genes: HKFHAEKI_01602

Aromatic Compounds Degradation, Toluene Pathway
1. 2 hydroxymuconic semi aldehyde (HMSH), EC 3.7.1.9
   2-Hydroxymuconate semialdehyde + H2O → Formate + 2 H+ + 2-Oxopent-4-enoate  (cytosol)

Energy Metabolism
1. Hydrogenase (menaquinone8: 2 protons) (HYD2)
   Hydrogen [cytosol] + 2 H+ [cytosol] + Menaquinone 8 [cytosol] → 2 H+ [extracellular space] + Menaquinol 8 [cytosol]
   Genes: HKFHAEKI_04223

Fatty acid elongation
1. B-ketoacyl synthetase (palmitate, n-C16:0) (KAS8), EC 2.3.1.41, 2.3.1.85
   Acetyl-CoA + 20 H+ + 7 Malonyl CoA + 14 NADPH → 7 CO2 + 8 CoA + 6 H2O + Hexadecanoate (n-C16:0) + 14 NADP+  (cytosol)
   Genes: HKFHAEKI_00177 and HKFHAEKI_03222

L-alpha-aminoadipic acid (L-AAA) biosynthesis
1. R00457 (LAT)
   2-Oxoglutarate + L-Lysine ⇌ L 2 Aminoadipate 6 semialdehyde + L-Glutamate  (cytosol)

Alternate Carbon
1. Manose epimerase (MANE)
   D-Mannose ⇌ D-Glucose  (cytosol)

Valine, leucine and isoleucine degradation
1. MCTC_1
   3-Methylbut-2-enoyl-CoA + ATP + Bicarbonate → 3-Methylglutaconyl-CoA + ADP + Phosphate + H+  (cytosol)
   Genes: HKFHAEKI_04512
2. Methylglutaconyl-CoA hydratase (MGCH), EC 4.2.1.18
   3-Methylglutaconyl-CoA + H2O ⇌ Hydroxymethylglutaryl CoA  (cytosol)

Inositol phosphate metabolism
1. Myo Inositol 1 phosphate synthase (MI1PS), EC 5.5.1.4
   D-Glucose 6-phosphate → 1D-myo-Inositol 1-phosphate  (cytosol)

Lipid Metabolism
1. NAD diphosphatase, peroxisomal (NADDPp_1)
   H2O + NAD+ ⇌ AMP + NMN + 2 H+  (cytosol)
   Genes: HKFHAEKI_02817

Channel-type facilitator
1. Nitrite transport, extracellular (NARK)
   Nitrite [cytosol] ⇌ Nitrite [extracellular space]
   Genes: HKFHAEKI_03206

NO3 transport
1. Nitrate transport, extracellular (NO3t)
   Nitrate [extracellular space] ⇌ Nitrate [cytosol]
   Genes: HKFHAEKI_03206

Biomass and maintenance functions
1. Nucleoside-triphosphatase (ATP) (NTP1), EC 3.6.1.15, 3.6.1.3, 3.6.1.5, 3.6.1.8, 3.6.3.1, 3.6.3.10, 3.6.3.11, 3.6.3.12, 3.6.3.14, 3.6.3.15, 3.6.3.16, 3.6.3.17, 3.6.3.18, 3.6.3.19, 3.6.3.2, 3.6.3.20, 3.6.3.21, 3.6.3.22, 3.6.3.23, 3.6.3.24, 3.6.3.25, 3.6.3.26, 3.6.3.27, 3.6.3.28, 3.6.3.29, 3.6.3.3, 3.6.3.30, 3.6.3.31, 3.6.3.32, 3.6.3.33, 3.6.3.34, 3.6.3.35, 3.6.3.36, 3.6.3.37, 3.6.3.38, 3.6.3.39, 3.6.3.4, 3.6.3.40, 3.6.3.41, 3.6.3.42, 3.6.3.43, 3.6.3.44, 3.6.3.46, 3.6.3.47, 3.6.3.48, 3.6.3.49, 3.6.3.5, 3.6.3.50, 3.6.3.51, 3.6.3.52, 3.6.3.53, 3.6.3.54, 3.6.3.6, 3.6.3.7, 3.6.3.8, 3.6.3.9, 3.6.4.1, 3.6.4.10, 3.6.4.11, 3.6.4.12, 3.6.4.13, 3.6.4.2, 3.6.4.3, 3.6.4.4, 3.6.4.5, 3.6.4.6, 3.6.4.7, 3.6.4.8, 3.6.4.9
   ATP + H2O → ADP + H+ + Phosphate  (cytosol)
   Genes: HKFHAEKI_01519 or HKFHAEKI_04748
2. ATP maintenance requirement (ATPM), EC 3.6.1.15, 3.6.1.3, 3.6.1.5
   ATP + H2O → ADP + H+ + Phosphate  (cytosol)

ORN transport
1. Ornithine transport via ABC system (ORNabc), EC 3.6.3.21
   ATP [cytosol] + H2O [cytosol] + Ornithine [extracellular space] → ADP [cytosol] + H+ [cytosol] + Ornithine [cytosol] + Phosphate [cytosol]
   Genes: HKFHAEKI_01012

Phenylalanine metabolism
1. Phenethylamine oxidase (PEAMNO), EC 1.4.3.21, 1.4.3.22, 1.4.3.4, 1.4.3.6
   H2O + O2 + Phenethylamine → Hydrogen peroxide + Ammonium + Phenylacetaldehyde  (cytosol)
   Genes: HKFHAEKI_03428
2. Phenylacetyl-CoA oxygenase/reductase (PHACOAOR)
   Hydrogen + O2 + Phenylacetyl-CoA → 1,2-Dihydroxy-1,2-dihydrophenylacetyl-CoA  (cytosol)
   Genes: HKFHAEKI_04550 and HKFHAEKI_04551 and HKFHAEKI_04552 and HKFHAEKI_04553 and HKFHAEKI_04554

Aromatic Compounds Degradation, Homogentisate pathway
1. L Phenylalanine tetrahydrobiopterinoxygen oxidoreductase  Tetrahydromonapterin (PHETHPTOX3)
   O2 + L-Phenylalanine + Tetrahydromonapterin → Dihydromonapterin + H2O + L-Tyrosine  (cytosol)

Propanoate metabolism
1. PPNDH2
   FAD + Propanoyl-CoA ⇌ FADH2 + Propenoyl-CoA  (cytosol)

Purine metabolism (De novo)
1. Phosphoribosylamine---glycine ligase (PPRGL), EC 6.3.4.13
   ATP + Glycine + 5-Phospho-beta-D-ribosylamine ⇌ ADP + N1-(5-Phospho-D-ribosyl)glycinamide + H+ + Phosphate  (cytosol)

Aromatic Compounds Degradation, Phenylacetyl CoA Catabolom
1. Phenylpyruvate decarboxylase (PPYRDC), EC 4.1.1.-, 4.1.1.43
   H+ + Phenylpyruvate → CO2 + Phenylacetaldehyde  (cytosol)
   Genes: HKFHAEKI_03213

Translation
1. Pseudouridylate synthase (PSUDS)
   Alpha-D-Ribose 5-phosphate + Uracil → H2O + Pseudouridine 5 phosphate  (cytosol)
   Genes: HKFHAEKI_04658

Raffinose Metabolism
1. Raffinose hydrolyzing enzyme (RAFH), EC 3.2.1.26
   H2O + Raffinose → D-Fructose + Melibiose  (cytosol)
   Genes: HKFHAEKI_01651 or HKFHAEKI_01653

superoxide radicals degradation
1. Superoxide dismutase (SPODMpp), EC 1.15.1.1
   2 H+ + 2 Superoxide anion → Hydrogen peroxide + O2  (periplasm)
   Genes: HKFHAEKI_02298

Oxidoreduction of electron transfer metabolites
1. Succinyl-coA reductase (NADPH) (SSCOARy), EC 1.2.1.76
   H+ + NADPH + Succinyl-CoA ⇌ CoA + NADP+ + Succinic semialdehyde  (cytosol)
   Genes: HKFHAEKI_04035

Thiamine metabolism
1. Thiaminase (TMN), EC 3.5.99.2
   H2O + Thiamin → 4-Amino-5-hydroxymethyl-2-methylpyrimidine + 4-Methyl-5-(2-hydroxyethyl)-thiazole + H+  (cytosol)

Aminosugar metabolism
1. UDP-N-acetyl-D-glucosamine 2-epimerase (Hydrolysis) (UAG2EMA), EC 3.2.1.183, 5.1.3.14, 5.1.3.7
   H2O + UDP-N-acetyl-D-glucosamine ⇌ N-Acetyl-D-mannosamine + H+ + UDP  (cytosol)
   Genes: HKFHAEKI_00269 or HKFHAEKI_00282

UREA CYCLE
1. Urease (UREA), EC 3.5.1.5
   H2O + 2 H+ + Urea → CO2 + 2 Ammonium  (cytosol)
   Genes: (HKFHAEKI_02016 and HKFHAEKI_02017 and HKFHAEKI_02018) or (HKFHAEKI_02015 and HKFHAEKI_02020 and HKFHAEKI_02021 and HKFHAEKI_02022 and HKFHAEKI_02023)

Nucleotides and nucleic acids
1. Uricase (URIC), EC 1.7.3.3
   2 H2O + O2 + Urate → Allantoin + CO2 + Hydrogen peroxide  (cytosol)
   Genes: HKFHAEKI_01019 and HKFHAEKI_01023 and HKFHAEKI_01024 and HKFHAEKI_01025